# Cardiolipin Biosynthesis CL(18:4(6Z,9Z,12Z,15Z)/20:5(5Z,8Z,11Z,14Z,17Z)/20:3(11Z,14Z,17Z)/16:1(9Z)) (SMP0298440)

Organism: Mus musculus
Category: Metabolite Pathway / Metabolic

## Description
Cardiolipin (CL) is an important component of the inner mitochondrial membrane where it constitutes about 20% of the total lipid composition. It is essential for the optimal function of numerous enzymes that are involved in mitochondrial energy metabolism (Wikipedia). Cardiolipin biosynthesis occurs mainly in the mitochondria, but there also exists an alternative synthesis route for CDP-diacylglycerol that takes place in the endoplasmic reticulum. This second route may supplement this pathway. All membrane-localized enzymes are coloured dark green in the image. First, dihydroxyacetone phosphate (or glycerone phosphate) from glycolysis is used by the cytosolic enzyme glycerol-3-phosphate dehydrogenase [NAD(+)] to synthesize sn-glycerol 3-phosphate. Second, the mitochondrial outer membrane enzyme glycerol-3-phosphate acyltransferase esterifies an acyl-group to the sn-1 position of sn-glycerol 3-phosphate to form 1-acyl-sn-glycerol 3-phosphate (lysophosphatidic acid or LPA). Third, the enzyme 1-acyl-sn-glycerol-3-phosphate acyltransferase converts LPA into phosphatidic acid (PA or 1,2-diacyl-sn-glycerol 3-phosphate) by esterifying an acyl-group to the sn-2 position of the glycerol backbone. PA is then transferred to the inner mitochondrial membrane to continue cardiolipin synthesis. Fourth, magnesium-dependent phosphatidate cytidylyltransferase catalyzes the conversion of PA into CDP-diacylglycerol. Fifth, CDP-diacylglycerol--glycerol-3-phosphate 3-phosphatidyltransferase synthesizes phosphatidylglycerophosphate (PGP). Sixth, phosphatidylglycerophosphatase and protein-tyrosine phosphatase dephosphorylates PGP to form phosphatidylglycerol (PG). Last, cardiolipin synthase catalyzes the synthesis of cardiolipin by transferring a phosphatidyl group from a second CDP-diacylglycerol to PG. It requires a divalent metal cation cofactor.

## Proteins
Glycerol-3-phosphate dehydrogenase [NAD(+)], cytoplasmic (Gpd1, P13707); Glycerol-3-phosphate dehydrogenase [NAD(+)], cytoplasmic (Gpd1, Q5DTS5); 1-Acyl-sn-glycerol-3-phosphate acyltransferase epsilon (Agpat5, Q9D1E8); 1-acyl-sn-glycerol-3-phosphate acyltransferase epsilon (Agpat5, Q8CGN6); Phosphatidate cytidylyltransferase 2 (Cds2, Q99L43); Phosphatidate cytidylyltransferase 2 (Cds2, Q6NSU1); CDP-diacylglycerol--glycerol-3-phosphate 3-phosphatidyltransferase, mitochondrial (Pgs1, Q8BHF7); CDP-diacylglycerol--glycerol-3-phosphate 3-phosphatidyltransferase, mitochondrial (Pgs1, Q8R4R7); Phosphatidylglycerophosphatase and protein-tyrosine phosphatase 1 (Ptpmt1, Q66GT5); Phosphatidylglycerophosphatase and protein-tyrosine phosphatase 1 (Ptpmt1, Q9D622); Glycerol-3-phosphate acyltransferase; Cardiolipin synthase

## Genes in the diagram
Gpam, Crls1

## Metabolites
Coenzyme A; Cytidine monophosphate; Cytidine triphosphate; Dihydroxyacetone phosphate; Eicosapentaenoyl-CoA; Glycerol 3-phosphate; Hydrogen Ion; LysoPA(18:4(6Z,9Z,12Z,15Z)/0:0); NAD; NADH; PA(18:4(6Z,9Z,12Z,15Z)/20:5(5Z,8Z,11Z,14Z,17Z)); PG(16:0/16:0); Phosphate; Pyrophosphate; Stearidonoyl-CoA; Water

## Reactions among these elements
1. Dihydroxyacetone phosphate + NADH => Glycerol 3-phosphate + NAD; enzyme: Glycerol-3-phosphate dehydrogenase [NAD(+)], cytoplasmic (Gpd1)
2. Stearidonoyl-CoA + Glycerol 3-phosphate => Coenzyme A + LysoPA(18:4(6Z,9Z,12Z,15Z)/0:0); enzyme: Glycerol-3-phosphate acyltransferase (Gpam)
3. LysoPA(18:4(6Z,9Z,12Z,15Z)/0:0) + Eicosapentaenoyl-CoA => Coenzyme A + PA(18:4(6Z,9Z,12Z,15Z)/20:5(5Z,8Z,11Z,14Z,17Z)); enzyme: 1-Acyl-sn-glycerol-3-phosphate acyltransferase epsilon

## References
PMID 3027100, PMID 3755721, PMID 3015943, PMID 1721057, PMID 16682971, PMID 16141072